Propanoate metabolism in Acinetobacter baumannii strain 470.2913
Subsystem of iCN718 strain model 470.2913, a genome-scale metabolic model of Acinetobacter baumannii strain 470.2913. It holds 10 reactions and 23 genes.

1. 3-Hydroxypropionyl-CoA hydro-lyase, EC 4.2.1.116, 4.2.1.17
   3-Hydroxypropionyl-CoA <-> H2O + Propenoyl-CoA  (cytosol)
   Genes: ABAYE0482 or ABAYE0915 or ABAYE2065 or ABAYE2290 or ABAYE2304 or ABAYE2311 or ABAYE2369 or ABAYE2370 or ABAYE2852 or ABAYE3186 or ABAYE3763 or ABAYE3764 or ABAYE3470

2. PPDH
   FAD + Propanoyl-CoA <-> FADH2 + Propenoyl-CoA  (cytosol)
   Genes: ABAYE1296 or ABAYE3768

3. FACT
   2-Oxobutanoate + CoA <-> Formate + 2 Propanoyl-CoA  (cytosol)

4. Phosphate acetyltransferase, EC 2.3.1.222, 2.3.1.8
   Phosphate + Propanoyl-CoA <-> CoA + Propanoyl phosphate  (cytosol)
   Genes: ABAYE1138 or ABAYE3283

5. Propionate kinase, EC 2.7.2.15
   ADP C10H12N5O10P2 + Propanoyl phosphate <-> ATP C10H12N5O13P3 + Propionate (n-C3:0)  (cytosol)
   Genes: ABAYE3282

6. APAT_1
   ATP C10H12N5O13P3 + Propionate (n-C3:0) <-> Propionyladenylate + Diphosphate  (cytosol)
   Genes: ABAYE0179 or ABAYE1413 or ABAYE3766

7. PACPT_1
   CoA + Propionyladenylate <-> AMP C10H12N5O7P + H+ + Propanoyl-CoA  (cytosol)
   Genes: ABAYE0179 or ABAYE1413 or ABAYE3766

8. 2-methylcitrate synthase, EC 2.3.3.5
   H2O + Oxaloacetate + Propanoyl-CoA -> 2-Methylcitrate + CoA + H+  (cytosol)
   Genes: ABAYE3792

9. Propionyl-CoA carboxylase, EC 6.4.1.3
   ATP C10H12N5O13P3 + Bicarbonate + Propanoyl-CoA <-> ADP C10H12N5O10P2 + H+ + (S)-Methylmalonyl-CoA + Phosphate  (cytosol)
   Genes: ABAYE0480

10. (S)-Methylmalonate semialdehyde:NAD+ oxidoreductase (CoA-propanoylating), EC 1.2.1.27
   CoA + (S)-Methylmalonate semialdehyde + NAD+ -> CO2 + NADH + Propanoyl-CoA  (cytosol)
   Genes: ABAYE1296 or ABAYE3768

Genes: ABAYE0482, ABAYE0915, ABAYE2065, ABAYE2290, ABAYE2304, ABAYE2311, ABAYE2369, ABAYE2370, ABAYE2852, ABAYE3186, ABAYE3763, ABAYE3764, ABAYE3470, ABAYE3282, ABAYE1138, ABAYE3283, ABAYE3792, ABAYE0480, ABAYE1296, ABAYE3768, ABAYE0179, ABAYE1413, ABAYE3766